Histidine metabolism in Coprobacter secundus == Gabonia massiliensis (metagenomic species pangenome msp_0198)
Subsystem of Gut microbiome atlas model msp_0198, a genome-scale metabolic model of Coprobacter secundus == Gabonia massiliensis (metagenomic species pangenome msp_0198). It holds 11 reactions.
The model file names no subsystems; reactions are grouped by the subsystem or pathway that their identifiers have in BiGG, VMH, KEGG or MetaCyc, so a group may be only a fragment of its pathway.

reaction | equation | compartment | EC | gene rule | PMID
rxn00789: 1-(5-Phospho-D-ribosyl)-ATP:pyrophosphate phosphoribosyl-transferase | ATP + PRPP → PPi + Phosphoribosyl-ATP | cytosol | 2.4.2.17 | - | -
rxn02834: Phosphoribosyl-ATP pyrophosphohydrolase | H2O + Phosphoribosyl-ATP → PPi + Phosphoribosyl-AMP | cytosol | 3.6.1.31 | - | -
rxn02835: 1-(5-phospho-D-ribosyl)-AMP 1,6-hydrolase | H2O + Phosphoribosyl-AMP ⇌ phosphoribosylformiminoaicar-phosphate | cytosol | 3.5.4.19 | - | -
rxn03175: N-(5'-Phospho-D-ribosylformimino)-5-amino-1- | phosphoribosylformiminoaicar-phosphate ⇌ phosphoribulosylformimino-AICAR-phosphate | cytosol | 5.3.1.16 | - | -
rxn03135: Imidazole-glycerol-3-phosphate synthase | L-Glutamine + phosphoribulosylformimino-AICAR-phosphate → L-Glutamate + H+ + D-erythro-imidazol-glycerol-phosphate + AICAR | cytosol | 2.4.2.-, 4.1.3.-, 4.3.2.10 | - | -
rxn02320: 5-Amino-2-oxopentanoate:2-oxoglutarate aminotransferase | 2-Oxoglutarate + L-histidinol-phosphate ⇌ L-Glutamate + imidazole acetol-phosphate | cytosol | 2.6.1.9 | - | -
rxn02473: D-erythro-1-(Imidazol-4-yl)glycerol 3-phosphate hydro-lyase | D-erythro-imidazol-glycerol-phosphate → H2O + imidazole acetol-phosphate | cytosol | 4.2.1.19 | - | -
rxn00865: Nalpha-(beta-alanyl)-L-histidine hydrolase | H2O + Carnosine ⇌ beta-Alanine + L-Histidine | cytosol | 3.4.13.3, 3.4.13.20 | - | -
rxn01642: 4-imidazolone-5-propanoate amidohydrolase | H2O + 4-Imidazolone-5-propanoate → N-Formimino-L-glutamate | cytosol | 3.5.2.7 | - | -
rxn02160: L-Histidinol-phosphate phosphohydrolase | H2O + L-histidinol-phosphate → Phosphate + H+ + L-Histidinol | cytosol | 3.1.3.15 | - | -
rxn02853: Imidazole acetaldehyde:NAD+ oxidoreductase | H2O + NAD + Imidazole acetaldehyde → NADH + 2 H+ + 4-Imidazoleacetate | cytosol | 1.2.1.3 | - | -